AGORA2 Clostridium clostridioforme 90B1: Geraniol degradation
Organism: Clostridium clostridioforme 90B1
4 reactions and 12 genes.

- Geranyl diphosphate + H2O ⇌ (3R)-Linalool + Diphosphate in the cytosol. geranyl-diphosphate diphosphate-lyase [(3R)-linalool-forming], encoded by HMPREF1086_RS17530 or WP_002567726.1 or HMPREF1086_RS19930 or WP_002586797.1.
- H2O + NAD+ + trans-Citral ⇌ Geranic acid + 2 H+ + NADH in the cytosol. geranial:NAD+ oxidoreductase, encoded by HMPREF1086_RS18230 or WP_002583313.1.
- 3-Hydroxy-5-methylhex-4-enoyl-CoA + NAD+ ⇌ 5-Methyl-3-oxo-4-hexenoyl-CoA + H+ + NADH in the cytosol. 3-hydroxy-5-methylhex-4-enoyl-CoA:NAD+ oxidoreductase, encoded by HMPREF1086_RS15215.
- 3-Hydroxy-3-(4-methylpent-3-en-1-yl)glutaryl-CoA ⇌ 7-Methyl-3-oxo-6-octenoyl-CoA + Acetate in the cytosol. 3-hydroxy-3-(4-methylpent-3-en-1-yl)glutaryl-CoA acetate-lyase, encoded by WP_002585914.1 or WP_002585740.1 or HMPREF1086_RS20725 or HMPREF1086_RS11475 or HMPREF1086_RS12380.